Nucleotide Salvage Pathway in Dermacoccus nishinomiyaensis M25
Subsystem of EMBL GEMs Dermacoccus nishinomiyaensis M25, a genome-scale metabolic model of Dermacoccus nishinomiyaensis M25. It holds 73 reactions and 39 genes.
The model file names no subsystems; reactions are grouped by the subsystem or pathway that their identifiers have in BiGG, VMH, KEGG or MetaCyc, so a group may be only a fragment of its pathway.

1. Adenosine deaminase, EC 3.5.4.4
   Adenosine + H+ + H2O -> Inosine + Ammonium  (cytosol)
   Genes: WP_038567054.1 or WP_081873704.1

2. Purine-nucleoside phosphorylase (Inosine), EC 2.4.2.15
   Inosine + Phosphate <-> Hypoxanthine + Alpha-D-Ribose 1-phosphate  (cytosol)
   Genes: WP_038569015.1

3. Hypoxanthine phosphoribosyltransferase (Hypoxanthine), EC 2.4.2.8
   Hypoxanthine + 5-Phospho-alpha-D-ribose 1-diphosphate -> IMP + Diphosphate  (cytosol)
   Genes: hpt

4. Purine-nucleoside phosphorylase (Deoxyinosine), EC 2.4.2.4
   Deoxyinosine + Phosphate <-> 2-Deoxy-D-ribose 1-phosphate + Hypoxanthine  (cytosol)
   Genes: WP_038569015.1

5. Deoxyuridine phosphorylase, EC 2.4.2.4
   Deoxyuridine + Phosphate <-> 2-Deoxy-D-ribose 1-phosphate + Uracil  (cytosol)

6. Purine-nucleoside phosphorylase (Deoxyadenosine), EC 2.4.2.1
   Deoxyadenosine + Phosphate <-> 2-Deoxy-D-ribose 1-phosphate + Adenine  (cytosol)
   Genes: WP_038569015.1

7. Purine-nucleoside phosphorylase (Deoxyguanosine), EC 2.4.2.4
   Deoxyguanosine + Phosphate <-> 2-Deoxy-D-ribose 1-phosphate + Guanine  (cytosol)
   Genes: WP_038569015.1

8. Thymidine phosphorylase, EC 2.4.2.4
   Phosphate + Thymidine <-> 2-Deoxy-D-ribose 1-phosphate + Thymine  (cytosol)
   Genes: WP_038569020.1

9. Guanine phosphoribosyltransferase, EC 2.4.2.8
   Guanine + 5-Phospho-alpha-D-ribose 1-diphosphate -> GMP + Diphosphate  (cytosol)
   Genes: DYE07_RS02530

10. Guanylate kinase (GMP:ATP), EC 2.7.4.8
   ATP + GMP <-> ADP + GDP  (cytosol)
   Genes: gmk

11. Purine-nucleoside phosphorylase (Guanosine), EC 2.4.2.15
   Guanosine + Phosphate <-> Guanine + Alpha-D-Ribose 1-phosphate  (cytosol)
   Genes: WP_038569015.1

12. Purine-nucleoside phosphorylase (Adenosine), EC 2.4.2.1
   Adenosine + Phosphate <-> Adenine + Alpha-D-Ribose 1-phosphate  (cytosol)
   Genes: WP_038569015.1

13. Adenine phosphoribosyltransferase, EC 2.4.2.8
   Adenine + 5-Phospho-alpha-D-ribose 1-diphosphate -> AMP + Diphosphate  (cytosol)
   Genes: DYE07_RS02530

14. Purine-nucleoside phosphorylase (Xanthosine), EC 2.4.2.1
   Phosphate + Xanthosine <-> Alpha-D-Ribose 1-phosphate + Xanthine  (cytosol)
   Genes: WP_038569015.1

15. Pyrimidine-nucleoside phosphorylase (uracil), EC 2.4.2.3
   Phosphate + Uridine <-> Alpha-D-Ribose 1-phosphate + Uracil  (cytosol)

16. Uracil phosphoribosyltransferase, EC 2.4.2.9
   5-Phospho-alpha-D-ribose 1-diphosphate + Uracil -> Diphosphate + UMP  (cytosol)
   Genes: pyrR or upp

17. UMP kinase, EC 2.7.4.4
   ATP + UMP <-> ADP + UDP  (cytosol)
   Genes: WP_006943343.1 or WP_081873687.1

18. Xanthine dehydrogenase, EC 1.17.1.4
   H2O + NAD+ + Xanthine -> H+ + NADH + Urate  (cytosol)
   Genes: WP_038566511.1

19. Adenylate kinase, EC 2.7.4.3
   AMP + ATP <-> 2 ADP  (cytosol)
   Genes: WP_038567119.1

20. Adentylate kinase (GTP), EC 2.7.4.4
   AMP + GTP <-> ADP + GDP  (cytosol)
   Genes: WP_038567119.1

21. Adenosine kinase, EC 2.7.1.74
   Adenosine + ATP -> ADP + AMP + H+  (cytosol)
   Genes: WP_038567119.1 or WP_038567778.1

22. Ap4A synthetase, EC 2.7.7
   2 ATP + H+ -> P1,P4-Bis(5'-adenosyl) tetraphosphate + Diphosphate  (cytosol)
   Genes: WP_081873720.1

23. Ap4A hydrolase, EC 3.6.1.41
   P1,P4-Bis(5'-adenosyl) tetraphosphate + H2O -> 2 ADP + 2 H+  (cytosol)

24. ATP amine hydrolysis (spontaneous), EC 3.5.4.18
   ATP + H+ + H2O -> ITP + Ammonium  (cytosol)
   Genes: none (spontaneous)

25. Adentylate kinase (ITP)
   AMP + ITP <-> ADP + IDP  (cytosol)
   Genes: WP_038567119.1

26. Nucleoside-triphosphatase (ITP), EC 3.6.1.5
   H2O + ITP -> H+ + IDP + Phosphate  (cytosol)
   Genes: WP_038567318.1

27. Nucleoside triphosphate pyrophosphorylase (itp), EC 3.6.1.8
   H2O + ITP -> H+ + IMP + Diphosphate  (cytosol)
   Genes: WP_038567495.1 or WP_038569165.1

28. Cytosine deaminase, EC 3.5.4.1
   Cytosine + H+ + H2O -> Ammonium + Uracil  (cytosol)
   Genes: WP_081873566.1

29. Cytidine deaminase, EC 3.5.4.5
   Cytidine + H+ + H2O -> Ammonium + Uridine  (cytosol)
   Genes: WP_062257018.1

30. Uridine kinase  ATPUridine, EC 2.7.1.48
   ATP + Uridine -> ADP + H+ + UMP  (cytosol)
   Genes: DYE07_RS13375 or WP_051805585.1

31. Uridine kinase (GTP:Uridine), EC 2.7.1.48
   GTP + Uridine -> GDP + H+ + UMP  (cytosol)
   Genes: DYE07_RS13375 or WP_051805585.1

32. ATP:cytidine 5'-phosphotransferase, EC 2.7.1.48
   ATP + Cytidine -> ADP + CMP + H+  (cytosol)
   Genes: WP_051805585.1

33. Cytidine kinase (GTP), EC 2.7.1.48
   Cytidine + GTP -> CMP + GDP + H+  (cytosol)
   Genes: DYE07_RS13375 or WP_051805585.1

34. Cytidylate kinase (CMP), EC 2.7.4.25
   ATP + CMP <-> ADP + CDP  (cytosol)
   Genes: WP_006943343.1

35. Nucleoside-diphosphate kinase (ATP:CDP), EC 2.7.4.6
   ATP + CDP <-> ADP + CTP  (cytosol)
   Genes: WP_038567576.1

36. Nucleoside-triphosphatase (CTP), EC 3.6.1.5
   CTP + H2O -> CDP + H+ + Phosphate  (cytosol)
   Genes: WP_038567318.1

37. Ribonucleoside-diphosphate reductase (CDP), EC 1.17.4.1
   CDP + Reduced thioredoxin -> DCDP + H2O + Oxidized thioredoxin  (cytosol)
   Genes: trxA or WP_038567716.1 or WP_038569751.1

38. Cytidylate kinase (dCMP), EC 2.7.4.25
   ATP + DCMP <-> ADP + DCDP  (cytosol)
   Genes: WP_006943343.1

39. Nucleoside-diphosphate kinase (ATP:dCDP), EC 2.7.4.6
   ATP + DCDP <-> ADP + DCTP  (cytosol)
   Genes: WP_038567576.1

40. DCTP deaminase, EC 3.5.4.13
   DCTP + H+ + H2O -> DUTP + Ammonium  (cytosol)
   Genes: dcd

41. DUTP diphosphatase, EC 3.6.1.23
   DUTP + H2O -> DUMP + H+ + Diphosphate  (cytosol)
   Genes: WP_038567848.1 or WP_041229554.1 or WP_051806074.1

42. Thymidylate synthase, EC 2.1.1.45
   DUMP + 5,10-Methylenetetrahydrofolate -> 7,8-Dihydrofolate + DTMP  (cytosol)
   Genes: WP_038567638.1 or WP_038569290.1

43. DTMP kinase, EC 2.7.4.9
   ATP + DTMP <-> ADP + DTDP  (cytosol)
   Genes: WP_081873746.1

44. Nucleoside-diphosphate kinase (ATP:dTDP), EC 2.7.4.6
   ATP + DTDP <-> ADP + DTTP  (cytosol)
   Genes: WP_038567576.1

45. Nucleoside triphosphate pyrophosphorylase (dttp), EC 3.6.1.19
   DTTP + H2O -> DTMP + H+ + Diphosphate  (cytosol)
   Genes: WP_038569165.1 or WP_041229554.1 or WP_051806074.1

46. Uridylate kinase (dUMP), EC 2.7.4.9
   ATP + DUMP <-> ADP + DUDP  (cytosol)
   Genes: WP_081873746.1

47. Nucleoside-diphosphate kinase (ATP:dUDP), EC 2.7.4.6
   ATP + DUDP <-> ADP + DUTP  (cytosol)
   Genes: WP_038567576.1

48. Nucleoside triphosphate pyrophosphorylase (dctp), EC 3.6.1.65
   DCTP + H2O -> DCMP + H+ + Diphosphate  (cytosol)
   Genes: DYE07_RS10010 or WP_038569165.1 or WP_041229554.1 or WP_051806074.1

49. Nucleoside triphosphate pyrophosphorylase (ctp), EC 3.6.1.8
   CTP + H2O -> CMP + H+ + Diphosphate  (cytosol)
   Genes: DYE07_RS10010 or WP_038569165.1

50. Deoxyadenosine deaminase, EC 3.5.4.4
   Deoxyadenosine + H+ + H2O -> Deoxyinosine + Ammonium  (cytosol)
   Genes: WP_038567054.1

51. Deoxyuridine kinase (ATP:Deoxyuridine), EC 2.7.1.21
   ATP + Deoxyuridine -> ADP + DUMP + H+  (cytosol)
   Genes: WP_038567841.1

52. GTP diphosphohydrolase, EC 3.6.1.5
   GTP + 2 H2O -> GMP + 2 H+ + 2 Phosphate  (cytosol)
   Genes: WP_038567959.1

53. GTP amine hydrolysis (spontaneous)
   GTP + H+ + H2O -> Ammonium + XTP  (cytosol)
   Genes: none (spontaneous)

54. Nucleoside triphosphate pyrophosphorylase (xtp), EC 3.6.1.66
   H2O + XTP -> H+ + Diphosphate + Xanthosine 5'-phosphate  (cytosol)
   Genes: WP_038567495.1

55. Nucleoside-diphosphate kinase (ATP:GDP), EC 2.7.4.6
   ATP + GDP <-> ADP + GTP  (cytosol)
   Genes: WP_038567576.1

56. Nucleoside-diphosphate kinase (ATP:UDP), EC 2.7.4.6
   ATP + UDP <-> ADP + UTP  (cytosol)
   Genes: WP_038567576.1

57. Nucleoside triphosphate pyrophosphorylase (utp), EC 3.6.1.8
   H2O + UTP -> H+ + Diphosphate + UMP  (cytosol)
   Genes: WP_038569165.1

58. Nicotinate-nucleotide adenylyltransferase, EC 2.7.7.18
   ATP + H+ + Nicotinate D-ribonucleotide <-> Deamino-NAD+ + Diphosphate  (cytosol)
   Genes: WP_038568708.1

59. Nucleoside-triphosphatase (GTP), EC 3.6.5.6
   GTP + H2O -> GDP + H+ + Phosphate  (cytosol)
   Genes: WP_038567318.1

60. Nucleoside triphosphate pyrophosphorylase (gtp), EC 3.6.1.8
   GTP + H2O -> GMP + H+ + Diphosphate  (cytosol)
   Genes: WP_038569165.1

61. Nucleoside triphosphate pyrophosphorylase (atp), EC 3.6.1.8
   ATP + H2O -> AMP + H+ + Diphosphate  (cytosol)
   Genes: WP_038569165.1

62. Nucleoside triphosphate tripolyhydrolase
   GTP + H2O -> Guanosine + Inorganic triphosphate  (cytosol)
   Genes: WP_081873679.1

63. Ribonucleoside-diphosphate reductase (ADP), EC 1.17.4.1
   ADP + Reduced thioredoxin -> DADP + H2O + Oxidized thioredoxin  (cytosol)
   Genes: trxA or WP_038567716.1 or WP_038569751.1

64. Deoxyadenylate kinase, EC 2.7.4.3
   ATP + DAMP <-> ADP + DADP  (cytosol)
   Genes: WP_038567119.1 or WP_081873518.1

65. Nucleoside-diphosphate kinase (ATP:dADP), EC 2.7.4.6
   ATP + DADP <-> ADP + DATP  (cytosol)
   Genes: WP_038567576.1

66. Nucleoside triphosphate pyrophosphorylase (datp), EC 3.6.1.19
   DATP + H2O -> DAMP + H+ + Diphosphate  (cytosol)
   Genes: WP_038569165.1

67. Ribonucleoside-diphosphate reductase (GDP), EC 1.17.4.1
   GDP + Reduced thioredoxin -> DGDP + H2O + Oxidized thioredoxin  (cytosol)
   Genes: trxA or WP_038567716.1 or WP_038569751.1

68. Deoxyguanylate kinase (dGMP:ATP), EC 2.7.4.8
   ATP + DGMP <-> ADP + DGDP  (cytosol)
   Genes: gmk

69. Nucleoside-diphosphate kinase (ATP:dGDP), EC 2.7.4.6
   ATP + DGDP <-> ADP + DGTP  (cytosol)
   Genes: WP_038567576.1

70. Nucleoside triphosphate pyrophosphorylase (dgtp), EC 3.6.1.19
   DGTP + H2O -> DGMP + H+ + Diphosphate  (cytosol)
   Genes: WP_038569165.1

71. Nucleoside triphosphate tripolyhydrolase, EC 3.1.5.1
   DGTP + H2O -> Deoxyguanosine + Inorganic triphosphate  (cytosol)
   Genes: WP_081873679.1

72. Ribonucleoside-diphosphate reductase (UDP), EC 1.17.4.1
   Reduced thioredoxin + UDP -> DUDP + H2O + Oxidized thioredoxin  (cytosol)
   Genes: trxA or WP_038567716.1 or WP_038569751.1

73. Thymidine kinase (ATP:thymidine), EC 2.7.1.21
   ATP + Thymidine -> ADP + DTMP + H+  (cytosol)
   Genes: WP_038567841.1